One subsystem of AGORA2 Escherichia coli KTE68, a genome-scale metabolic model of Escherichia coli KTE68, version 2.01: 6 reactions and 9 genes.

reaction | equation | compartment | EC | gene rule | PMID
4 hydroxybenzoate carboxy lyase phenol forming | 4-hydroxybenzoate + H+ <-> CO2 + Phenol | cytosol | - | A1U9_RS19425 | -
4-Nitrophenyl phosphate phosphohydrolase | 4-nitrophenyl phosphate(2-) + H2O -> H+ + phosphate + 4-Hydroxynitrobenzene, p-Nitrophenol | cytosol | 3.1.3.1, 3.1.3.2, 3.1.3.41 | (A1U9_RS24910 or WP_000814390.1) or WP_000114248.1 | -
ATP:anthranilate N-adenylyltransferase | anthranilate + ATP <-> N-Adenylylanthranilate + Diphosphate | cytosol | - | A1U9_RS17150 | -
4-aminobenzoate,NADPH:oxygen oxidoreductase (1-hydroxylating, decarboxylating) | 4-Aminobenzoate + 2 H+ + NADPH + O2 -> 4-Aminophenol + CO2 + H2O + NADP+ | cytosol | - | A1U9_RS18260 or WP_001175460.1 | -
4-aminobenzoate,NADH:oxygen oxidoreductase (1-hydroxylating, decarboxylating) | 4-Aminobenzoate + 2 H+ + NADH + O2 -> 4-Aminophenol + CO2 + H2O + NAD+ | cytosol | - | WP_001175460.1 or A1U9_RS18260 | -
Acylamide aminohydrolase | Benzamide + H2O -> benzoate + Ammonium | cytosol | 3.5.1.4 | A1U9_RS18810 or A1U9_RS25755 | -

Subsystem: Aminobenzoate degradation